SRR9275157.asm1 (Gibbons-Lab/2021_microbiome_course_data): Exchange and demand reactions
Organism: an organism or community that the file does not name
253 reactions.

Boundary reactions, cytosol, leaves the system: P-Cresol; S-Adenosyl-4-methylthio-2-oxobutanoate; (2R,4S)-2-methyl-2,3,3,4-tetrahydroxytetrahydrofuran; Siroheme.

Boundary reactions, extracellular space, both ways: 1,5-Diaminopentane; 2,5-diketo-D-gluconate; 2-Aminoethylphosphonate; 2-Dehydro-D-gluconate; N 2 methyl 3 5 dinitrophenyl 4 methyl 3 5 dinitroaniline; 2 methylpropanoic acid; 2-Phosphoglycolate; N N bis 3 5 dinitrotolyl amine; 3 AMP; 3 CMP; 3-Methylbutanoic acid; 3 methylbutanoic acid; 3 UMP; 4-Aminobutanoate; 4-Aminobenzoate; 4-Amino-5-hydroxymethyl-2-methylpyrimidine; 4-Hydroxybenzaldehyde; 4-Hydroxybenzoate; Trans 4 Hydroxy L proline; 4 Oxopentanoate; 5'-deoxyribose; L-alanine-D-glutamate-meso-2,6-diaminoheptanedioate; L-alanine-L-glutamate; Alpha L Arabinan; L-Cysteate; 3 hydroxyheptanoic acid; 3 Hydroxy 7 phenylheptanoic acid; 3 Hydroxy 6 phenylhexanoic acid; 3 Hydroxy 8 phenyloctanoic acid; 3 Hydroxy 5 phenylpentanoic acic; 3 Hydroxypentanoic acid; Acetate; Acetaldehyde; N-Acetyl-D-glucosamine; R Acetoin; Acetamide; Adenine; D-Alanine; L-Alanine; D-Alanyl-D-alanine; Alginate 5 units of D mannuronate completelly acetylated; N-Acetyl-D-glucosamine(anhydrous)N-Acetylmuramic acid; L-Arabinose; Alpha-L-Arabinan (3 subunits); L-Arginine; L-Asparagine; Arsenate; L-Aspartate; Biotin; Butyrate (n-C4:0); Benzoate; Calcium; L-Carnosine; Cellobiose; Choline; Choline sulfate; Chorismate; Citrate; Chloride; Carboxymycobactin T (R=8 carbon, final carbon is carboxyl group); CO2; Carbon monoxide; Co2+; L-Carnitine; Copper; L-Cysteine; 2,3-dihydroxybenzoate; Deoxyadenosine; Decanoate (n-C10:0); Deoxycytidine; Deoxyguanosine; Deoxyinosine; Deoxyribose; Deoxyuridine; 1-deoxy-D-xylulose; Enterochelin; Ethanolamine; Ethanol; Formaldehyde; Fe2+; Iron (Fe3+); Fe(III)dicitrate; 2-3-dihydroxybenzoylserine trimer-Fe-III; Ferrypyoverdine P putida KT2440 specific; Fe-enterobactin; Folate; Formate; D-Fructose; L-Fucose; Fumarate; Sn-Glycero-3-phosphocholine; Sn-Glycero-3-phosphoethanolamine; Glycerophosphoglycerol; Glycerophosphoserine; Beta D-Galactose; D-Galactose; D-Galactarate; D Galactarate; Galactomannan(n=4 repeat units mannose, alpha-1,4 man); Galactomannan(n=6 repeat units mannose, alpha-1,4 man); Galactitol; D-Galacturonate; D-Glucose; Glucomannan (n=4 repeat units, glc beta-1,4 man); Glucomannan (n=6 repeat units, glc beta-1,4 man); D-Glucarate; D-Glucuronate; L-Glutamine; L-Glutamate; Beta-1,3/1,4-glucan (Barley, n=4, Glc beta1->3,4 Glc); Beta-1,3/1,4-glucan (Barley, n=6, Glc beta1->3,4 Glc); Glycine; Glycine betaine; Glycerol 3-phosphate; Glycerol; Glycolate; Guanosine; Oxidized glutathione; Reduced glutathione; Guanine; Hydrogen; Hydrogen peroxide; H2O; Hydrogen sulfide; H+; Hydroxylamine; Hexanesulfonate; L-Histidine; Heptanoate; Hexanoate (n-C6:0); Hypoxanthine; Isobutyrate; Isobutanol; L-Isoleucine; Indole 3 acetate; Indole; Myo-Inositol; Inosine; Iron bound extracellular staphyloferrin A; Iron bound extracellular staphyloferrin B; Potassium; D-Lactate; L-Lactate; Lactose; L-Leucine; Laminaribiose; L-Lysine; L-Lyxose; M-Xylene; D-Malate.

Boundary reactions, extracellular space, both ways: L-Malate; Maltose; Maltoheptaose; D-Mannose; Mannotetraose; Melibiose; Methanol; D-Methionine; L-Methionine; 1-O-methyl-Beta-D-glucuronate; L methionine R oxide; L Methionine S oxide; Magnesium; Manganese; Molybdate; Methanesulfonate; Nitrogen; Nicotinate; Nicotinamide; Ammonium; Nitrite; Nitrate; Nitric oxide; O2; Octadecenoate (n-C18:1); Octanoate (n-C8:0); Ornithine; Oxalate; P-methyltoluene; Phenylethyl alcohol; Phenethylamine; L-Phenylalanine; 7 Phenylheptanoic acid; 6 Phenylhexanoic acid; Protoheme; 8 Phenyloctanoic acid; 5 phenylvaleric acid; Phosphate; Pimelate; Propionate (n-C3:0); Diphosphate; 1-Propanol; L-Proline; L-Prolinylglycine; Pentanoate; Putrescine; Pyridoxamine; Pyridoxine; Pyoverdine P putida specific; Pyruvate; Raffinose; D-Ribose; Riboflavin C17H20N4O6; L-Rhamnose; Sulfur; Salicylate; Salmochelin-S4; Salmochelin-S4-Fe-III; D-Sorbitol; Selenate; D-Serine; L-Serine; Siroheme; Shikimate; Selenite; Sulfite; Sulfate; Spermidine; Staphyloferrin A; Staphyloferrin B; Succinate; Sucrose; D-tartrate; Taurine; Thiamin; L-Threonine; Thymine; Thymidine; 2 4 6 Trinitrotoluene; Toluene; Trehalose; L-Tryptophan; Thiosulfate; L-Tyrosine; Undecaprenyl diphosphate; Undecaprenyl phosphate; Uracil; Urate; Urea; Uridine; L-Valine; Xanthine; Xanthosine; Xylotriose; D-Xylose; Xylan (4 backbone units, 1 glcur side chain); Xylan (8 backbone units, 2 glcur side chain); Xylobiose; Zinc.